# Taurine and hypotaurine metabolism - Legionella pneumophila 2300/99 Alcoy (serogroup 1)
KEGG pathway lpa00430
Organism: Legionella pneumophila 2300/99 Alcoy (serogroup 1) (Prokaryotes > Bacteria > other Gammaproteobacteria > Legionella)
Genes are placed on KEGG's reference pathway by orthology. The organism may not use every step.
Class: Metabolism > Metabolism of other amino acids

Phosphate acetyltransferase-acetate kinase pathway, acetyl-CoA => acetate (module M00579, complete in this genome)
1) Acetyl-CoA <=> Acetyl phosphate. Acetyl-CoA + Orthophosphate <=> CoA + Acetyl phosphate (R00230, EC 2.3.1.8). Catalysed by phosphate acetyltransferase: pta (lpa_03255).
2) Acetyl phosphate <=> Acetate. ATP + Acetate <=> ADP + Acetyl phosphate (R00315, EC 2.7.2.1). Catalysed by acetate kinase: ackA (lpa_03257).

Further reactions
L-Glutamate => 2-Oxoglutarate. L-Glutamate + NAD+ + H2O <=> 2-Oxoglutarate + Ammonia + NADH + H+ (R00243, EC 1.4.1.2). Catalysed by glutamate dehydrogenase: lpa_02298, lpa_00434.
Taurine => 5-L-Glutamyl-taurine. (5-L-Glutamyl)-peptide + Taurine <=> Peptide + 5-L-Glutamyl-taurine (R01687, EC 2.3.2.2). Catalysed by gamma-glutamyltranspeptidase / glutathione hydrolase: ggt (lpa_00867).
L-Alanine <=> Pyruvate. L-Alanine + NAD+ + H2O <=> Pyruvate + Ammonia + NADH + H+ (R00396, EC 1.4.1.1). Catalysed by alanine dehydrogenase: ald (lpa_01395).

Modules complete in this genome
Phosphate acetyltransferase-acetate kinase pathway, acetyl-CoA => acetate (M00579)
